One subsystem of Staphylococcus_aureus_RF122_SEED_model (yw595/SEED), a genome-scale metabolic model of Staphylococcus aureus RF122: 3 reactions and 110 genes.

- => Protein biosynthesis in the cytosol. Protein biosynthesis, encoded by (peg.1775 and peg.1776 and peg.1777 and peg.47 and peg.505 and peg.506 and peg.1186 and peg.1187 and peg.1496 and peg.1497 and peg.1943 and peg.1065 and peg.1500 and peg.983 and peg.534 and peg.1419 and peg.1310 and peg.1570 and peg.114 and peg.1337 and peg.2514 and peg.1345 and peg.1225 and peg.139 and peg.1426 and peg.1265 and peg.330 and peg.332 and peg.1291 and peg.93 and peg.1407 and peg.1408 and peg.1398 and peg.77 and peg.78 and peg.79 and peg.1457 and peg.2044 and peg.2045 and peg.1436 and peg.1348 and peg.1561 and peg.145 and peg.1385 and peg.593 and peg.2051 and peg.2053 and peg.2054 and peg.1382 and peg.128 and peg.28 and peg.1447 and peg.1449) or (peg.1775 and peg.1776 and peg.1777 and peg.47 and peg.505 and peg.506 and peg.1186 and peg.1187 and peg.1496 and peg.1497 and peg.1943 and peg.1065 and peg.1500 and peg.983 and peg.534 and peg.1419 and peg.1310 and peg.1570 and peg.114 and peg.1337 and peg.2514 and peg.1345 and peg.1225 and peg.139 and peg.1426 and peg.2058 and peg.2059 and peg.2060 and peg.2074 and peg.2061 and peg.2062 and peg.2063 and peg.2064 and peg.2065 and peg.2066 and peg.2067 and peg.2068 and peg.2069 and peg.2070 and peg.2071 and peg.2072 and peg.2073 and peg.2075 and peg.2098 and peg.2076 and peg.2077 and peg.330 and peg.332 and peg.1291 and peg.93 and peg.1407 and peg.1408 and peg.1398 and peg.77 and peg.78 and peg.79 and peg.1457 and peg.2044 and peg.2045 and peg.1436 and peg.1348 and peg.1561 and peg.145 and peg.1385 and peg.593 and peg.2051 and peg.2053 and peg.2054 and peg.1382 and peg.128 and peg.28 and peg.1447 and peg.1449).
- => DNA replication in the cytosol. DNA replication, encoded by (peg.1427 and peg.1595 and peg.1596 and peg.1334 and peg.146 and peg.1349 and peg.1390 and peg.1782 and peg.1783 and peg.1107 and peg.131 and peg.132 and peg.87 and peg.81 and peg.1298 and peg.1501 and peg.1378 and peg.135 and peg.136 and peg.331 and peg.1153) or (peg.1544 and peg.1595 and peg.1596 and peg.1334 and peg.146 and peg.1349 and peg.1390 and peg.1782 and peg.1783 and peg.1107 and peg.131 and peg.132 and peg.87 and peg.81 and peg.1298 and peg.1501 and peg.1378 and peg.135 and peg.136 and peg.331 and peg.1153) or (peg.1427 and peg.1595 and peg.1596 and peg.1334 and peg.146 and peg.1349 and peg.1390 and peg.1782 and peg.1783 and peg.1107 and peg.131 and peg.132 and peg.87 and peg.81 and peg.1298 and peg.1501 and peg.1378 and peg.135 and peg.136 and peg.1920 and peg.1153) or (peg.1544 and peg.1595 and peg.1596 and peg.1334 and peg.146 and peg.1349 and peg.1390 and peg.1782 and peg.1783 and peg.1107 and peg.131 and peg.132 and peg.87 and peg.81 and peg.1298 and peg.1501 and peg.1378 and peg.135 and peg.136 and peg.1920 and peg.1153).
- => RNA transcription in the cytosol. RNA transcription, encoded by peg.1297 and peg.487 and peg.504 and peg.1401 and peg.1384 and peg.148 and peg.149 and peg.1377 and peg.1429 and peg.1068 and peg.2513 and peg.2052 and peg.1732.

Genes: peg.1775, peg.1776, peg.1777, peg.47, peg.505, peg.506, peg.1186, peg.1187, peg.1496, peg.1497, peg.1943, peg.1065, peg.1500, peg.983, peg.534, peg.1419, peg.1310, peg.1570, peg.114, peg.1337, peg.2514, peg.1345, peg.1225, peg.139, peg.1426, peg.1265, peg.330, peg.332, peg.1291, peg.93, peg.1407, peg.1408, peg.1398, peg.77, peg.78, peg.79, peg.1457, peg.2044, peg.2045, peg.1436, peg.1348, peg.1561, peg.145, peg.1385, peg.593, peg.2051, peg.2053, peg.2054, peg.1382, peg.128, peg.28, peg.1447, peg.1449, peg.2058, peg.2059, peg.2060, peg.2074, peg.2061, peg.2062, peg.2063, peg.2064, peg.2065, peg.2066, peg.2067, peg.2068, peg.2069, peg.2070, peg.2071, peg.2072, peg.2073, peg.2075, peg.2098, peg.2076, peg.2077, peg.1427, peg.1595, peg.1596, peg.1334, peg.146, peg.1349, peg.1390, peg.1782, peg.1783, peg.1107, peg.131, peg.132, peg.87, peg.81, peg.1298, peg.1501, peg.1378, peg.135, peg.136, peg.331, peg.1153, peg.1544, peg.1920, peg.1297, peg.487, peg.504, peg.1401, peg.1384, peg.148, peg.149, peg.1377, peg.1429, peg.1068, peg.2513, peg.2052, peg.1732

Subsystem: Macromolecule biosynthesis